One subsystem of AGORA 1.03 Gemella haemolysans ATCC 10379, a genome-scale metabolic model of Gemella haemolysans ATCC 10379: 117 reactions and 18 genes.

1. 14-methyl-hexa-decanoyl-ACP[acyl-carrier-protein] transferase
   14-methyl-hexa-decanoyl-ACP + CoA <-> acyl carrier protein + fa12coa,Anteiso-C17:0 CoA Anteisoheptadecanoyl-CoA  (cytosol)
   Genes: unknown gene

2. 2-methylbutanoyl-CoA[acyl-carrier-protein] transferase
   2-methylbutanoyl-CoA(4-) + acyl carrier protein <-> 2-methylbutanoyl-ACP,2-methylbutyryl-ACP + CoA  (cytosol)
   Genes: unknown gene

3. 15-methyl-hexa-decanoyl-ACP[acyl-carrier-protein] transferase
   15-methyl-hexa-decanoyl-ACP + CoA <-> acyl carrier protein + fa11coa, Iso-C17:0 CoA Isoheptadecanoyl-CoA  (cytosol)
   Genes: unknown gene

4. 3-methylbutanoyl-CoA[acyl-carrier-protein] transferase
   acyl carrier protein + Isovaleryl-CoA <-> 3-methylbutanoyl-ACP,isovaleryl-ACP + CoA  (cytosol)
   Genes: unknown gene

5. isoheptadecanoyl-1-acylglycerol-3-phosphate O-acyltransferase
   1-isoheptadecanoyl-sn-glycerol 3-phosphate (15-methyl-hexadecanoyl, iso-C17) + fa11coa, Iso-C17:0 CoA Isoheptadecanoyl-CoA -> CoA + 1,2-diisoheptadecanoyl-sn-glycerol 3-phosphate (15-methyl-hexadecanoyl, iso-C17)  (cytosol)
   Genes: g.2189.peg.621

6. isoheptadecanoyl-phosphatidate cytidylyltransferase
   CTP + H+ + 1,2-diisoheptadecanoyl-sn-glycerol 3-phosphate (15-methyl-hexadecanoyl, iso-C17) -> CDP-1,2-diisoheptadecanoylglycerol (15-methyl-hexadecanoyl, iso-C17) + Diphosphate  (cytosol)
   Genes: g.2189.peg.387

7. isoheptadecanoyl-CDPdiacylglycerolsn-glycerol-3-phosphate 3-phosphatidyltransferase
   CDP-1,2-diisoheptadecanoylglycerol (15-methyl-hexadecanoyl, iso-C17) + Glycerol 3-phosphate -> CMP + H+ + Phosphatidylglycerophosphate (15-methyl-hexadecanoyl, iso-C17)  (cytosol)
   Genes: g.2189.peg.347

8. isoheptadecanoyl-Phosphatidylglycerophosphate phosphohydrolase
   H2O + Phosphatidylglycerophosphate (15-methyl-hexadecanoyl, iso-C17) -> Phosphatidylglycerol (15-methyl-hexadecanoyl, iso-C17) + phosphate  (cytosol)
   Genes: unknown gene

9. isoheptadecanoyl-cardiolipin synthase
   2 Phosphatidylglycerol (15-methyl-hexadecanoyl, iso-C17) <-> cardiolipin (15-methyl-hexadecanoyl, iso-C17) + Glycerol  (cytosol)
   Genes: g.2189.peg.1015

10. myristoyl-cardiolipin synthase
   2 Phosphatidylglycerol (ditetradecanoyl, n-C14:0) <-> cardiolipin (tetratetradecanoyl, n-C14:0) + Glycerol  (cytosol)
   Genes: g.2189.peg.1015

11. palmitoyl-cardiolipin synthase
   2 Phosphatidylglycerol (dihexadecanoyl, n-C16:0) <-> cardiolipin (tetrahexadecanoyl, n-C16:0) + Glycerol  (cytosol)
   Genes: g.2189.peg.1015

12. stearoyl-cardiolipin synthase
   2 Phosphatidylglycerol (dioctadecanoyl, n-C18:0) <-> cardiolipin (tetraoctadecanoyl, n-C18:0) + Glycerol  (cytosol)
   Genes: g.2189.peg.1015

13. anteisopentadecanoyl-cardiolipin synthase
   2 Phosphatidylglycerol (12-methyl-tetradecanoyl, anteiso-C15) <-> cardiolipin (12-methyl-tetradecanoyl, anteiso-C15) + Glycerol  (cytosol)
   Genes: g.2189.peg.1015

14. anteisoheptadecanoyl-cardiolipin synthase
   2 Phosphatidylglycerol (14-methyl-hexadecanoyl, anteiso-C17) <-> cardiolipin (14-methyl-hexadecanoyl, anteiso-C17) + Glycerol  (cytosol)
   Genes: g.2189.peg.1015

15. isotetradecanoyl-cardiolipin synthase
   2 Phosphatidylglycerol (12-methyltridecanoyl, iso-C14) <-> cardiolipin (12-methyl-tridecanoyl, iso-C14) + Glycerol  (cytosol)
   Genes: g.2189.peg.1015

16. isopentadecanoyl-cardiolipin synthase
   2 Phosphatidylglycerol (13-methyltetradecanoyl, iso-C15) <-> cardiolipin (13-methyl-tetradecanoyl, iso-C15) + Glycerol  (cytosol)
   Genes: g.2189.peg.1015

17. isohexadecanoyl-cardiolipin synthase
   2 Phosphatidylglycerol (14-methylpentadecanoyl, iso-C16) <-> cardiolipin (14-methyl-pentadecanoyl, iso-C16) + Glycerol  (cytosol)
   Genes: g.2189.peg.1015

18. Glycerol dehydrogenase, EC 1.1.1.6
   Glycerol + NAD+ -> glycerone + H+ + NADH  (cytosol)
   Genes: g.2189.peg.1509 or g.2189.peg.1509

19. dihydroxyacetone kinase, EC 2.7.1.29
   ATP + glycerone -> ADP + Dihydroxyacetone phosphate + H+  (cytosol)
   Genes: g.2189.peg.1673 or g.2189.peg.440

20. Glycerol-3-Phosphate Dehydrogenase (NAD), EC 1.1.1.8, 1.1.1.94
   Glycerol 3-phosphate + NAD+ <-> Dihydroxyacetone phosphate + H+ + NADH  (cytosol)
   Genes: g.2189.peg.1238 or g.2189.peg.1238

21. glycerol-3-phosphate dehydrogenase (NADP), EC 1.1.1.94
   Glycerol 3-phosphate + NADP+ <-> Dihydroxyacetone phosphate + H+ + NADPH  (cytosol)
   Genes: g.2189.peg.1238 or g.2189.peg.1238

22. Glycerol Kinase, EC 2.7.1.30
   ATP + Glycerol -> ADP + Glycerol 3-phosphate + H+  (cytosol)
   Genes: g.2189.peg.1091

23. glycerol-3-phosphate acyltransferase (C12:0), EC 2.3.1.15
   Dodecanoyl-ACP (n-C12:0ACP) + Glycerol 3-phosphate -> 1-acyl-sn-glycerol 3-phosphate(2-) + acyl carrier protein  (cytosol)
   Genes: g.2189.peg.154 and g.2189.peg.673

24. 1-tetradecanoyl-sn-glycerol 3-phosphate O-acyltransferase (n-C12:0), EC 2.3.1.51
   1-acyl-sn-glycerol 3-phosphate(2-) + Dodecanoyl-ACP (n-C12:0ACP) -> acyl carrier protein + 1,2-didodecanoyl-sn-glycerol 3-phosphate  (cytosol)
   Genes: g.2189.peg.621

25. CDP-diacylglycerol synthetase (n-C12:0), EC 2.7.7.41
   CTP + H+ + 1,2-didodecanoyl-sn-glycerol 3-phosphate -> CDP-1,2-didodecanoylglycerol + Diphosphate  (cytosol)
   Genes: g.2189.peg.387

26. Phosphatidylglycerol synthase (n-C12:0), EC 2.7.8.5
   CDP-1,2-didodecanoylglycerol + Glycerol 3-phosphate -> CMP + H+ + Phosphatidylglycerophosphate (didodecanoyl, n-C12:0)  (cytosol)
   Genes: g.2189.peg.347

27. Phosphatidylserine syntase (n-C12:0), EC 2.7.8.8
   CDP-1,2-didodecanoylglycerol + L-serine -> CMP + H+ + phosphatidylserine (didodecanoyl, n-C12:0)  (cytosol)
   Genes: g.2189.peg.167

28. Phosphatidylserine decarboxylase (n-C12:0), EC 4.1.1.65
   H+ + phosphatidylserine (didodecanoyl, n-C12:0) -> CO2 + phosphatidylethanolamine (didodecanoyl, n-C12:0)  (cytosol)
   Genes: g.2189.peg.1074

29. glycerol-3-phosphate acyltransferase (C14:0), EC 2.3.1.15
   Glycerol 3-phosphate + Myristoyl-ACP (n-C14:0ACP) -> 1-tetradecanoyl-sn-glycerol 3-phosphate + acyl carrier protein  (cytosol)
   Genes: g.2189.peg.154 and g.2189.peg.673

30. myristoyl-1-acylglycerol-3-phosphate O-acyltransferase
   1-tetradecanoyl-sn-glycerol 3-phosphate + Tetradecanoyl-CoA (n-C14:0CoA) -> CoA + 1,2-ditetradecanoyl-sn-glycerol 3-phosphate  (cytosol)
   Genes: g.2189.peg.621

31. CDP-diacylglycerol synthetase (n-C14:0), EC 2.7.7.41
   CTP + H+ + 1,2-ditetradecanoyl-sn-glycerol 3-phosphate -> CDP-1,2-ditetradecanoylglycerol + Diphosphate  (cytosol)
   Genes: g.2189.peg.387

32. Phosphatidylglycerol synthase (n-C14:0)
   CDP-1,2-ditetradecanoylglycerol + Glycerol 3-phosphate -> CMP + H+ + Phosphatidylglycerophosphate (ditetradecanoyl, n-C14:0)  (cytosol)
   Genes: g.2189.peg.347

33. Phosphatidylserine syntase (n-C14:0)
   CDP-1,2-ditetradecanoylglycerol + L-serine -> CMP + H+ + phosphatidylserine (ditetradecanoyl, n-C14:0)  (cytosol)
   Genes: g.2189.peg.167

34. Phosphatidylserine decarboxylase (n-C14:0)
   H+ + phosphatidylserine (ditetradecanoyl, n-C14:0) -> CO2 + phosphatidylethanolamine (ditetradecanoyl, n-C14:0)  (cytosol)
   Genes: g.2189.peg.1074

35. 1-tetradecanoyl-sn-glycerol 3-phosphate O-acyltransferase (n-C14:0), EC 2.3.1.51
   1-tetradecanoyl-sn-glycerol 3-phosphate + Myristoyl-ACP (n-C14:0ACP) -> acyl carrier protein + 1,2-ditetradecanoyl-sn-glycerol 3-phosphate  (cytosol)
   Genes: g.2189.peg.621

36. glycerol-3-phosphate acyltransferase (C14:1), EC 2.3.1.15
   Glycerol 3-phosphate + cis-tetradec-7-enoyl-[acyl-carrier protein] (n-C14:1) -> 1-tetradec-7-enoyl-sn-glycerol 3-phosphate + acyl carrier protein  (cytosol)
   Genes: g.2189.peg.673 and g.2189.peg.154

37. 1-tetradec-7-enoyl-sn-glycerol 3-phosphate O-acyltransferase (n-C14:1), EC 2.3.1.51
   1-tetradec-7-enoyl-sn-glycerol 3-phosphate + cis-tetradec-7-enoyl-[acyl-carrier protein] (n-C14:1) -> acyl carrier protein + 1,2-ditetradec-7-enoyl-sn-glycerol 3-phosphate  (cytosol)
   Genes: g.2189.peg.621

38. CDP-diacylglycerol synthetase (n-C14:1), EC 2.7.7.41
   CTP + H+ + 1,2-ditetradec-7-enoyl-sn-glycerol 3-phosphate -> CDP-1,2-ditetradec-7-enoylglycerol + Diphosphate  (cytosol)
   Genes: g.2189.peg.387

39. Phosphatidylglycerol synthase (n-C14:1)
   CDP-1,2-ditetradec-7-enoylglycerol + Glycerol 3-phosphate -> CMP + H+ + Phosphatidylglycerophosphate (ditetradec-7-enoyl, n-C14:1)  (cytosol)
   Genes: g.2189.peg.347

40. Phosphatidylserine syntase (n-C14:1)
   CDP-1,2-ditetradec-7-enoylglycerol + L-serine -> CMP + H+ + phosphatidylserine (ditetradec-7-enoyl, n-C14:1)  (cytosol)
   Genes: g.2189.peg.167

41. Phosphatidylserine decarboxylase (n-C14:1)
   H+ + phosphatidylserine (ditetradec-7-enoyl, n-C14:1) -> CO2 + phosphatidylethanolamine (ditetradec-7-enoyl, n-C14:1)  (cytosol)
   Genes: g.2189.peg.1074

42. glycerol-3-phosphate acyltransferase (C16:0), EC 2.3.1.15
   Glycerol 3-phosphate + Palmitoyl-ACP (n-C16:0ACP) -> 1-hexadecanoyl-sn-glycerol 3-phosphate + acyl carrier protein  (cytosol)
   Genes: g.2189.peg.673 and g.2189.peg.154

43. palmitoyl-1-acylglycerol-3-phosphate O-acyltransferase
   1-hexadecanoyl-sn-glycerol 3-phosphate + Palmitoyl-CoA (n-C16:0CoA) -> CoA + 1,2-dihexadecanoyl-sn-glycerol 3-phosphate  (cytosol)
   Genes: g.2189.peg.621

44. CDP-diacylglycerol synthetase (n-C16:0), EC 2.7.7.41
   CTP + H+ + 1,2-dihexadecanoyl-sn-glycerol 3-phosphate -> CDP-1,2-dihexadecanoylglycerol + Diphosphate  (cytosol)
   Genes: g.2189.peg.387

45. Phosphatidylglycerol synthase (n-C16:0), EC 2.7.8.5
   CDP-1,2-dihexadecanoylglycerol + Glycerol 3-phosphate -> CMP + H+ + Phosphatidylglycerophosphate (dihexadecanoyl, n-C16:0)  (cytosol)
   Genes: g.2189.peg.347

46. Phosphatidylserine syntase (n-C16:0), EC 2.7.8.8
   CDP-1,2-dihexadecanoylglycerol + L-serine -> CMP + H+ + phosphatidylserine (dihexadecanoyl, n-C16:0)  (cytosol)
   Genes: g.2189.peg.167

47. Phosphatidylserine decarboxylase (n-C16:0), EC 4.1.1.65
   H+ + phosphatidylserine (dihexadecanoyl, n-C16:0) -> CO2 + phosphatidylethanolamine (dihexadecanoyl, n-C16:0)  (cytosol)
   Genes: g.2189.peg.1074

48. 1-hexadecanoyl-sn-glycerol 3-phosphate O-acyltransferase (n-C16:0), EC 2.3.1.51
   1-hexadecanoyl-sn-glycerol 3-phosphate + Palmitoyl-ACP (n-C16:0ACP) -> acyl carrier protein + 1,2-dihexadecanoyl-sn-glycerol 3-phosphate  (cytosol)
   Genes: g.2189.peg.621

49. glycerol-3-phosphate acyltransferase (C16:1), EC 2.3.1.15
   Glycerol 3-phosphate + cis-hexadec-9-enoyl-[acyl-carrier protein] (n-C16:1) -> 1-hexadec-9-enoyl-sn-glycerol 3-phosphate + acyl carrier protein  (cytosol)
   Genes: g.2189.peg.154 and g.2189.peg.673

50. 1-hexadec-7-enoyl-sn-glycerol 3-phosphate O-acyltransferase (n-C16:1), EC 2.3.1.51
   1-hexadec-9-enoyl-sn-glycerol 3-phosphate + cis-hexadec-9-enoyl-[acyl-carrier protein] (n-C16:1) -> acyl carrier protein + 1,2-dihexadec-9-enoyl-sn-glycerol 3-phosphate  (cytosol)
   Genes: g.2189.peg.621

51. CDP-diacylglycerol synthetase (n-C16:1), EC 2.7.7.41
   CTP + H+ + 1,2-dihexadec-9-enoyl-sn-glycerol 3-phosphate -> CDP-1,2-dihexadec-9-enoylglycerol + Diphosphate  (cytosol)
   Genes: g.2189.peg.387

52. Phosphatidylglycerol synthase (n-C16:1), EC 2.7.8.5
   CDP-1,2-dihexadec-9-enoylglycerol + Glycerol 3-phosphate -> CMP + H+ + Phosphatidylglycerophosphate (dihexadec-9-enoyl, n-C16:1)  (cytosol)
   Genes: g.2189.peg.347

53. Phosphatidylserine syntase (n-C16:1), EC 2.7.8.8
   CDP-1,2-dihexadec-9-enoylglycerol + L-serine -> CMP + H+ + phosphatidylserine (dihexadec-9-enoyl, n-C16:1)  (cytosol)
   Genes: g.2189.peg.167

54. Phosphatidylserine decarboxylase (n-C16:1), EC 4.1.1.65
   H+ + phosphatidylserine (dihexadec-9-enoyl, n-C16:1) -> CO2 + phosphatidylethanolamine (dihexadec-9enoyl, n-C16:1)  (cytosol)
   Genes: g.2189.peg.1074

55. glycerol-3-phosphate acyltransferase (C18:0), EC 2.3.1.15
   Glycerol 3-phosphate + Octadecanoyl-ACP (n-C18:0ACP) -> 1-octadecanoyl-sn-glycerol 3-phosphate + acyl carrier protein  (cytosol)
   Genes: g.2189.peg.673 and g.2189.peg.154

56. stearoyl-1-acylglycerol-3-phosphate O-acyltransferase
   1-octadecanoyl-sn-glycerol 3-phosphate + Stearoyl-CoA (n-C18:0CoA) -> CoA + 1,2-dioctadecanoyl-sn-glycerol 3-phosphate  (cytosol)
   Genes: g.2189.peg.621

57. CDP-diacylglycerol synthetase (n-C18:0), EC 2.7.7.41
   CTP + H+ + 1,2-dioctadecanoyl-sn-glycerol 3-phosphate -> CDP-1,2-dioctadecanoylglycerol + Diphosphate  (cytosol)
   Genes: g.2189.peg.387

58. Phosphatidylglycerol synthase (n-C18:0), EC 2.7.8.5
   CDP-1,2-dioctadecanoylglycerol + Glycerol 3-phosphate -> CMP + H+ + Phosphatidylglycerophosphate (dioctadecanoyl, n-C18:0)  (cytosol)
   Genes: g.2189.peg.347

59. phosphatidylglycerol phosphate phosphatase (n-C18:0), EC 3.1.3.27
   H2O + Phosphatidylglycerophosphate (dioctadecanoyl, n-C18:0) -> Phosphatidylglycerol (dioctadecanoyl, n-C18:0) + phosphate  (cytosol)

60. Phosphatidylserine syntase (n-C18:0), EC 2.7.8.8
   CDP-1,2-dioctadecanoylglycerol + L-serine -> CMP + H+ + phosphatidylserine (dioctadecanoyl, n-C18:0)  (cytosol)
   Genes: g.2189.peg.167

61. Phosphatidylserine decarboxylase (n-C18:0), EC 4.1.1.65
   H+ + phosphatidylserine (dioctadecanoyl, n-C18:0) -> CO2 + phosphatidylethanolamine (dioctadecanoyl, n-C18:0)  (cytosol)
   Genes: g.2189.peg.1074

62. Phosphatidate phosphatase (n-C18:0)
   H2O + 1,2-dioctadecanoyl-sn-glycerol 3-phosphate -> 1,2-Diacyl-sn-glycerol (dioctadecanoyl, n-C18:0) + phosphate  (cytosol)

63. 1-octadecanoyl-sn-glycerol 3-phosphate O-acyltransferase (n-C18:0), EC 2.3.1.51
   1-octadecanoyl-sn-glycerol 3-phosphate + Octadecanoyl-ACP (n-C18:0ACP) -> acyl carrier protein + 1,2-dioctadecanoyl-sn-glycerol 3-phosphate  (cytosol)
   Genes: g.2189.peg.621

64. glycerol-3-phosphate acyltransferase (C18:1), EC 2.3.1.15
   Glycerol 3-phosphate + cis-octadec-11-enoyl-[acyl-carrier protein] (n-C18:1) -> 1-octadec-11-enoyl-sn-glycerol 3-phosphate + acyl carrier protein  (cytosol)
   Genes: g.2189.peg.673 and g.2189.peg.154

65. 1-octadec-7-enoyl-sn-glycerol 3-phosphate O-acyltransferase (n-C18:1), EC 2.3.1.51
   1-octadec-11-enoyl-sn-glycerol 3-phosphate + cis-octadec-11-enoyl-[acyl-carrier protein] (n-C18:1) -> acyl carrier protein + 1,2-dioctadec-11-enoyl-sn-glycerol 3-phosphate  (cytosol)
   Genes: g.2189.peg.621

66. CDP-diacylglycerol synthetase (n-C18:1), EC 2.7.7.41
   CTP + H+ + 1,2-dioctadec-11-enoyl-sn-glycerol 3-phosphate -> CDP-1,2-dioctadec-11-enoylglycerol + Diphosphate  (cytosol)
   Genes: g.2189.peg.387

67. Phosphatidylglycerol synthase (n-C18:1), EC 2.7.8.5
   CDP-1,2-dioctadec-11-enoylglycerol + Glycerol 3-phosphate -> CMP + H+ + Phosphatidylglycerophosphate (dioctadec-11-enoyl, n-C18:1)  (cytosol)
   Genes: g.2189.peg.347

68. Phosphatidylserine syntase (n-C18:1), EC 2.7.8.8
   CDP-1,2-dioctadec-11-enoylglycerol + L-serine -> CMP + H+ + phosphatidylserine (dioctadec-11-enoyl, n-C18:1)  (cytosol)
   Genes: g.2189.peg.167

69. Phosphatidylserine decarboxylase (n-C18:1), EC 4.1.1.65
   H+ + phosphatidylserine (dioctadec-11-enoyl, n-C18:1) -> CO2 + phosphatidylethanolamine (dioctadec-11-enoyl, n-C18:1)  (cytosol)
   Genes: g.2189.peg.1074

70. anteisopentadecanoyl-glycerol-3-phosphate O-acyltransferase
   fa4coa,Anteiso-C15:0 CoA Anteisopentadecanoyl-CoA + Glycerol 3-phosphate + H+ -> 1-anteisopentadecanoyl-sn-glycerol 3-phosphate (12-methyl-tetradecanoyl, anteiso-C15) + CoA  (cytosol)
   Genes: g.2189.peg.154 and g.2189.peg.673

71. anteisopentadecanoyl-1-acylglycerol-3-phosphate O-acyltransferase
   1-anteisopentadecanoyl-sn-glycerol 3-phosphate (12-methyl-tetradecanoyl, anteiso-C15) + fa4coa,Anteiso-C15:0 CoA Anteisopentadecanoyl-CoA -> CoA + H+ + 1,2-dianteisopentadecanoyl-sn-glycerol 3-phosphate (12-methyl-tetradecanoyl, anteiso-C15)  (cytosol)
   Genes: g.2189.peg.621

72. anteisopentadecanoyl-phosphatidate cytidylyltransferase
   CTP + H+ + 1,2-dianteisopentadecanoyl-sn-glycerol 3-phosphate (12-methyl-tetradecanoyl, anteiso-C15) -> CDP-1,2-dianteisopentadecanoylglycerol (12-methyl-tetradecanoyl, anteiso-C15) + Diphosphate  (cytosol)
   Genes: g.2189.peg.387

73. anteisopentadecanoyl-CDPdiacylglycerolsn-glycerol-3-phosphate 3-phosphatidyltransferase
   CDP-1,2-dianteisopentadecanoylglycerol (12-methyl-tetradecanoyl, anteiso-C15) + Glycerol 3-phosphate -> CMP + H+ + Phosphatidylglycerophosphate (12-methyl-tetradecanoyl, anteiso-C15)  (cytosol)
   Genes: g.2189.peg.347

74. anteisopentadecanoyl-CDPdiacylglycerol-serine O-phosphatidyltransferase
   CDP-1,2-dianteisopentadecanoylglycerol (12-methyl-tetradecanoyl, anteiso-C15) + L-serine -> CMP + H+ + Phosphatidylserine (12-methyl-tetradecanoyl, anteiso-C15)  (cytosol)
   Genes: g.2189.peg.167

75. anteisopentadecanoyl-phosphatidylserine decarboxylase
   H+ + Phosphatidylserine (12-methyl-tetradecanoyl, anteiso-C15) -> CO2 + Phosphatidylethanolamine (12-methyl-tetradecanoyl, anteiso-C15)  (cytosol)
   Genes: g.2189.peg.1074

76. anteisoheptadecanoyl-glycerol-3-phosphate O-acyltransferase
   fa12coa,Anteiso-C17:0 CoA Anteisoheptadecanoyl-CoA + Glycerol 3-phosphate -> 1-anteisoheptadecanoyl-sn-glycerol 3-phosphate (14-methyl-hexadecanoyl, anteiso-C17) + CoA  (cytosol)
   Genes: g.2189.peg.154 and g.2189.peg.673

77. anteisoheptadecanoyl-1-acylglycerol-3-phosphate O-acyltransferase
   1-anteisoheptadecanoyl-sn-glycerol 3-phosphate (14-methyl-hexadecanoyl, anteiso-C17) + fa12coa,Anteiso-C17:0 CoA Anteisoheptadecanoyl-CoA -> CoA + 1,2-dianteisoheptadecanoyl-sn-glycerol 3-phosphate (14-methyl-hexadecanoyl, anteiso-C17)  (cytosol)
   Genes: g.2189.peg.621

78. anteisoheptadecanoyl-phosphatidate cytidylyltransferase
   CTP + H+ + 1,2-dianteisoheptadecanoyl-sn-glycerol 3-phosphate (14-methyl-hexadecanoyl, anteiso-C17) -> CDP-1,2-dianteisoheptadecanoylglycerol (14-methyl-hexadecanoyl, anteiso-C17) + Diphosphate  (cytosol)
   Genes: g.2189.peg.387

79. anteisoheptadecanoyl-CDPdiacylglycerolsn-glycerol-3-phosphate 3-phosphatidyltransferase
   CDP-1,2-dianteisoheptadecanoylglycerol (14-methyl-hexadecanoyl, anteiso-C17) + Glycerol 3-phosphate -> CMP + H+ + Phosphatidylglycerophosphate (14-methyl-hexadecanoyl, anteiso-C17)  (cytosol)
   Genes: g.2189.peg.347

80. anteisoheptadecanoyl-Phosphatidylglycerophosphate phosphohydrolase
   H2O + Phosphatidylglycerophosphate (14-methyl-hexadecanoyl, anteiso-C17) -> Phosphatidylglycerol (14-methyl-hexadecanoyl, anteiso-C17) + phosphate  (cytosol)
   Genes: unknown gene

81. anteisoheptadecanoyl-CDPdiacylglycerol-serine O-phosphatidyltransferase
   CDP-1,2-dianteisoheptadecanoylglycerol (14-methyl-hexadecanoyl, anteiso-C17) + L-serine -> CMP + H+ + Phosphatidylserine (14-methyl-hexadecanoyl, anteiso-C17)  (cytosol)
   Genes: g.2189.peg.167

82. anteisoheptadecanoyl-phosphatidylserine decarboxylase
   H+ + Phosphatidylserine (14-methyl-hexadecanoyl, anteiso-C17) -> CO2 + Phosphatidylethanolamine (14-methyl-hexadecanoyl, anteiso-C17)  (cytosol)
   Genes: g.2189.peg.1074

83. anteisoheptadecanoyl-phosphatidic acid phosphatase
   H2O + 1,2-dianteisoheptadecanoyl-sn-glycerol 3-phosphate (14-methyl-hexadecanoyl, anteiso-C17) -> 1,2-Dianteisoheptadecanoyl-sn-glycerol + phosphate  (cytosol)

84. anteisoheptadecanoyl-UDP-glucosyltransferase (monoglucosyl)
   1,2-Dianteisoheptadecanoyl-sn-glycerol + UDPglucose <-> H+ + Monoglucosyl-1,2 dianteisoheptadecanoylglycerol + UDP  (cytosol)
   Genes: g.2189.peg.790

85. anteisoheptadecanoyl-UDP-glucosyltransferase (diglucosyl)
   Monoglucosyl-1,2 dianteisoheptadecanoylglycerol + UDPglucose <-> Diglucosyl-1,2 dianteisoheptadecanoylglycerol + H+ + UDP  (cytosol)
   Genes: g.2189.peg.790

86. isotetradecanoyl-glycerol-3-phosphate O-acyltransferase
   Glycerol 3-phosphate + H+ + fa1coa,Iso-C14:0 CoA Isotetradecanoyl-CoA -> 1-isotetradecanoyl-sn-glycerol 3-phosphate (12-methyl-tridecanoyl, iso-C14) + CoA  (cytosol)
   Genes: g.2189.peg.154 and g.2189.peg.673

87. isotetradecanoyl-1-acylglycerol-3-phosphate O-acyltransferase
   1-isotetradecanoyl-sn-glycerol 3-phosphate (12-methyl-tridecanoyl, iso-C14) + fa1coa,Iso-C14:0 CoA Isotetradecanoyl-CoA -> CoA + H+ + 1,2-diisotetradecanoyl-sn-glycerol 3-phosphate (12-methyl-tridecanoyl, iso-C14)  (cytosol)
   Genes: g.2189.peg.621

88. isotetradecanoyl-phosphatidate cytidylyltransferase
   CTP + H+ + 1,2-diisotetradecanoyl-sn-glycerol 3-phosphate (12-methyl-tridecanoyl, iso-C14) -> CDP-1,2-diisotetradecanoylglycerol (12-methyl-tridecanoyl, iso-C14) + Diphosphate  (cytosol)
   Genes: g.2189.peg.387

89. isotetradecanoyl-CDPdiacylglycerolsn-glycerol-3-phosphate 3-phosphatidyltransferase
   CDP-1,2-diisotetradecanoylglycerol (12-methyl-tridecanoyl, iso-C14) + Glycerol 3-phosphate -> CMP + H+ + Phosphatidylglycerophosphate (12-methyltridecanoyl, iso-C14)  (cytosol)
   Genes: g.2189.peg.347

90. isotetradecanoyl-CDPdiacylglycerol-serine O-phosphatidyltransferase
   CDP-1,2-diisotetradecanoylglycerol (12-methyl-tridecanoyl, iso-C14) + L-serine -> CMP + H+ + Phosphatidylserine (12-methyl-tridecanoyl, iso-C14)  (cytosol)
   Genes: g.2189.peg.167

91. isotetradecanoyl-phosphatidylserine decarboxylase
   H+ + Phosphatidylserine (12-methyl-tridecanoyl, iso-C14) -> CO2 + Phosphatidylethanolamine (12-methyl-tridecanoyl, iso-C14)  (cytosol)
   Genes: g.2189.peg.1074

92. isopentadecanoyl-glycerol-3-phosphate O-acyltransferase
   Glycerol 3-phosphate + H+ + fa3coa,Iso-C15:0 CoA Isopentadecanoyl-CoA -> 1-isopentadecanoyl-sn-glycerol 3-phosphate (13-methyl-tetradecanoyl, iso-C15) + CoA  (cytosol)
   Genes: g.2189.peg.154 and g.2189.peg.673

93. isopentadecanoyl-1-acylglycerol-3-phosphate O-acyltransferase
   1-isopentadecanoyl-sn-glycerol 3-phosphate (13-methyl-tetradecanoyl, iso-C15) + fa3coa,Iso-C15:0 CoA Isopentadecanoyl-CoA -> CoA + H+ + 1,2-diisopentadecanoyl-sn-glycerol 3-phosphate (13-methyl-tetradecanoyl, iso-C15)  (cytosol)
   Genes: g.2189.peg.621

94. isopentadecanoyl-phosphatidate cytidylyltransferase
   CTP + H+ + 1,2-diisopentadecanoyl-sn-glycerol 3-phosphate (13-methyl-tetradecanoyl, iso-C15) -> CDP-1,2-diisopentadecanoylglycerol (13-methyl-tetradecanoyl, iso-C15) + Diphosphate  (cytosol)
   Genes: g.2189.peg.387

95. isopentadecanoyl-CDPdiacylglycerolsn-glycerol-3-phosphate 3-phosphatidyltransferase
   CDP-1,2-diisopentadecanoylglycerol (13-methyl-tetradecanoyl, iso-C15) + Glycerol 3-phosphate -> CMP + H+ + Phosphatidylglycerophosphate (13-methyltetradecanoyl, iso-C15)  (cytosol)
   Genes: g.2189.peg.347

96. isopentadecanoyl-CDPdiacylglycerol-serine O-phosphatidyltransferase
   CDP-1,2-diisopentadecanoylglycerol (13-methyl-tetradecanoyl, iso-C15) + L-serine -> CMP + H+ + Phosphatidylserine (13-methyl-tetradecanoyl, iso-C15)  (cytosol)
   Genes: g.2189.peg.167

97. isopentadecanoyl-phosphatidylserine decarboxylase
   H+ + Phosphatidylserine (13-methyl-tetradecanoyl, iso-C15) -> CO2 + Phosphatidylethanolamine (13-methyl-tetradecanoyl, iso-C15)  (cytosol)
   Genes: g.2189.peg.1074

98. isohexadecanoyl-glycerol-3-phosphate O-acyltransferase
   Glycerol 3-phosphate + H+ + fa6coa,Iso-C16:0 CoA Isohexadecanoyl-CoA -> 1-isohexadecanoyl-sn-glycerol 3-phosphate (14-methyl-pentadecanoyl, iso-C16) + CoA  (cytosol)
   Genes: g.2189.peg.673 and g.2189.peg.154

99. isohexadecanoyl-1-acylglycerol-3-phosphate O-acyltransferase
   1-isohexadecanoyl-sn-glycerol 3-phosphate (14-methyl-pentadecanoyl, iso-C16) + fa6coa,Iso-C16:0 CoA Isohexadecanoyl-CoA -> CoA + H+ + 1,2-diisohexadecanoyl-sn-glycerol 3-phosphate (14-methyl-pentadecanoyl, iso-C16)  (cytosol)
   Genes: g.2189.peg.621

100. isohexadecanoyl-phosphatidate cytidylyltransferase
   CTP + H+ + 1,2-diisohexadecanoyl-sn-glycerol 3-phosphate (14-methyl-pentadecanoyl, iso-C16) -> CDP-1,2-diisohexadecanoylglycerol (14-methyl-pentadecanoyl, iso-C16) + Diphosphate  (cytosol)
   Genes: g.2189.peg.387

101. isohexadecanoyl-CDPdiacylglycerolsn-glycerol-3-phosphate 3-phosphatidyltransferase
   CDP-1,2-diisohexadecanoylglycerol (14-methyl-pentadecanoyl, iso-C16) + Glycerol 3-phosphate -> CMP + H+ + Phosphatidylglycerophosphate (14-methylpentadecanoyl, iso-C16)  (cytosol)
   Genes: g.2189.peg.347

102. isohexadecanoyl-CDPdiacylglycerol-serine O-phosphatidyltransferase
   CDP-1,2-diisohexadecanoylglycerol (14-methyl-pentadecanoyl, iso-C16) + L-serine -> CMP + H+ + Phosphatidylserine (14-methyl-pentadecanoyl, iso-C16)  (cytosol)
   Genes: g.2189.peg.167

103. isohexadecanoyl-phosphatidylserine decarboxylase
   H+ + Phosphatidylserine (14-methyl-pentadecanoyl, iso-C16) -> CO2 + Phosphatidylethanolamine (14-methyl-pentadecanoyl, iso-C16)  (cytosol)
   Genes: g.2189.peg.1074

104. isoheptadecanoyl-glycerol-3-phosphate O-acyltransferase
   Glycerol 3-phosphate + fa11coa, Iso-C17:0 CoA Isoheptadecanoyl-CoA -> 1-isoheptadecanoyl-sn-glycerol 3-phosphate (15-methyl-hexadecanoyl, iso-C17) + CoA  (cytosol)
   Genes: g.2189.peg.673 and g.2189.peg.154

105. glycerol-3-phosphate cytidylyltransferase, EC 2.7.7.39
   CTP + Glycerol 3-phosphate + H+ -> CDPglycerol + Diphosphate  (cytosol)
   Genes: unknown gene

106. isoheptadecanoyl-CDPdiacylglycerol-serine O-phosphatidyltransferase
   CDP-1,2-diisoheptadecanoylglycerol (15-methyl-hexadecanoyl, iso-C17) + L-serine -> CMP + H+ + Phosphatidylserine (15-methyl-hexadecanoyl, iso-C17)  (cytosol)
   Genes: g.2189.peg.167

107. isoheptadecanoyl-phosphatidylserine decarboxylase
   H+ + Phosphatidylserine (15-methyl-hexadecanoyl, iso-C17) -> CO2 + Phosphatidylethanolamine (15-methyl-hexadecanoyl, iso-C17)  (cytosol)
   Genes: g.2189.peg.1074

108. isoheptadecanoyl-phosphatidic acid phosphatase
   H2O + 1,2-diisoheptadecanoyl-sn-glycerol 3-phosphate (15-methyl-hexadecanoyl, iso-C17) -> 1,2-Diisoheptadecanoyl-sn-glycerol + phosphate  (cytosol)

109. anteisopentadecanoyl-UDP-glucosyltransferase (monoglucosyl)
   1,2-Dianteisopentadecanoyl-sn-glycerol + UDPglucose <-> H+ + Monoglucosyl-1,2 dianteisopentadecanoylglycerol + UDP  (cytosol)
   Genes: g.2189.peg.790

110. anteisopentadecanoyl-UDP-glucosyltransferase (diglucosyl)
   Monoglucosyl-1,2 dianteisopentadecanoylglycerol + UDPglucose <-> Diglucosyl-1,2 dianteisopentadecanoylglycerol + H+ + UDP  (cytosol)
   Genes: g.2189.peg.790

111. Glycerophosphodiester Phosphodiesterase (Glycerophosphocholine), EC 3.1.4.2, 3.1.4.46
   sn-Glycero-3-phosphocholine + H2O -> Choline + Glycerol 3-phosphate + H+  (cytosol)
   Genes: g.2189.peg.514

112. Choline Kinase, EC 2.7.1.32
   ATP + Choline -> ADP + choline phosphate(1-) + H+  (cytosol)
   Genes: g.2189.peg.298

113. Glycerophosphodiester phosphodiesterase (Glycerophosphoethanolamine), EC 3.1.4.2, 3.1.4.46
   sn-Glycero-3-phosphoethanolamine + H2O -> Ethanolamine + Glycerol 3-phosphate + H+  (cytosol)
   Genes: g.2189.peg.514

114. Glycerophosphodiester phosphodiesterase (Glycerophosphoglycerol), EC 3.1.4.46
   Glycerophosphoglycerol + H2O -> Glycerol 3-phosphate + Glycerol + H+  (cytosol)
   Genes: g.2189.peg.514

115. Malonyl-ACP synthase
   Acetoacetyl-ACP + CO2 + CoA -> Acetyl-CoA + H+ + Malonyl-[acyl-carrier protein]  (cytosol)
   Genes: unknown gene

116. apolipoprotein N acyl transferase
   Acetyl-CoA + H2O + 2,3,4,5-Tetrahydrodipicolinate <-> N Acetyl L 2 amino 6 oxopimelate + CoA  (cytosol)
   Genes: g.2189.peg.419

117. Phosphoethanolamine Cytidyltransferase, EC 2.7.7.14
   CTP + O-phosphonatoethanaminium(1-) + H+ -> CDP-ethanolamine(1-) + Diphosphate  (cytosol)
   Genes: g.2189.peg.1447

Genes: g.2189.peg.621, g.2189.peg.790, g.2189.peg.419, g.2189.peg.298, g.2189.peg.1015, g.2189.peg.387, g.2189.peg.1673, g.2189.peg.440, g.2189.peg.154, g.2189.peg.673, g.2189.peg.1238, g.2189.peg.1509, g.2189.peg.1091, g.2189.peg.514, g.2189.peg.1447, g.2189.peg.347, g.2189.peg.1074, g.2189.peg.167

Subsystem: Glycerophospholipid metabolism